Triacylglycerol metabolism TG(10:0/16:0/16:0) (PW007611)

Organism: Saccharomyces cerevisiae S288C
Source: YMDB

Reactions of these enzymes among the pathway's metabolites:
1. TG(10:0/16:0/16:0) + Water => Hydrogen Ion + Palmitic acid + DG(10:0/16:0/0:0); enzyme: Sterol esterase TGL1 (TGL1), Lipase 2 (TGL2), Lipase 3 (TGL3), Lipase 5 (TGL5), Lipase 4 (TGL4)
2. DG(10:0/16:0/0:0) + Cytidine triphosphate => PA(10:0/16:0) + Hydrogen Ion + CDP; enzyme: CTP-dependent diacylglycerol kinase 1 (DGK1)
3. PA(10:0/16:0) + Water => DG(10:0/16:0/0:0) + Phosphate; enzyme: Phosphatidic acid phosphohydrolase 1 (PAH1)
4. DG(10:0/16:0/0:0) + water => hydron + Palmitic acid + MG(16:0/0:0/0:0); enzyme: Lipase 3 (TGL3)
5. MG(16:0/0:0/0:0) + water => Palmitic acid + hydron + Glycerol; enzyme: Monoglyceride lipase (YJU3)

Proteins:
Diacylglycerol O-acyltransferase 1 (DGA1, YOR245C, Q08650); Probable 1-acyl-sn-glycerol-3-phosphate acyltransferase (SLC1, YDL052C, P33333); Glycerol-3-phosphate O-acyltransferase 1 (GPT1, YBL011W, P32784); Glycerol-3-phosphate O-acyltransferase 2 (GPT2, YKR067W, P36148); Lysophospholipid acyltransferase (ALE1, YOR175C, Q08548); CTP-dependent diacylglycerol kinase 1 (DGK1, YOR311C, Q12382); Sterol esterase TGL1 (TGL1, YKL140W, P34163); Lipase 2 (TGL2, YDR058C, P54857); Lipase 3 (TGL3, YMR313C, P40308); Lipase 5 (TGL5, YOR081C, Q12043); Lipase 4 (TGL4, YKR089C, P36165); Monoglyceride lipase (YJU3, YKL094W, P28321); Phosphatidic acid phosphohydrolase 1 (PAH1, YMR165C, P32567); Lysophosphatidic acid:oleoyl-CoA acyltransferase 1 (LOA1, YPR139C, Q06508)

Metabolites:
Coenzyme A; CDP; Palmitic acid; Glycerol 3-phosphate; Cytidine triphosphate; Glycerol; cerotic acid; hydron; water; phosphate; PA(16:0/16:1(9Z)); DG(10:0/16:0/0:0); LPA(10:0/0:0); MG(16:0/0:0/0:0); PA(10:0/16:0); TG(10:0/16:0/16:0)